One subsystem of AGORA 1.03 Prevotella stercorea DSM 18206, a genome-scale metabolic model of Prevotella stercorea DSM 18206: 5 reactions and 6 genes.

1. glutamate racemase, EC 5.1.1.3
   D-Glutamate <-> L-glutamate(1-)  (cytosol)
   Genes: g.23116.CDS.1689

2. Glutamine Synthetase, EC 6.3.1.2
   ATP + L-glutamate(1-) + Ammonium -> ADP + L-glutamine + H+ + phosphate  (cytosol)
   Genes: g.23116.CDS.1247

3. glutaminase, EC 1.4.1.13, 1.4.7.1, 3.5.1.2
   L-glutamine + H2O -> L-glutamate(1-) + Ammonium  (cytosol)
   Genes: g.23116.CDS.2095

4. glutamate dehydrogenase (NADP), EC 1.4.1.13, 1.4.1.3, 1.4.1.4
   L-glutamate(1-) + H2O + NADP+ <-> 2-Oxoglutarate + H+ + NADPH + Ammonium  (cytosol)
   Genes: g.23116.CDS.1216 or g.23116.CDS.1497

5. L-Glutamate:NADP+ oxidoreductase (transaminating)
   2 L-glutamate(1-) + NADP+ <-> 2-Oxoglutarate + L-glutamine + H+ + NADPH  (cytosol)
   Genes: g.23116.CDS.1640 and unknown gene

Genes: g.23116.CDS.1247, g.23116.CDS.1216, g.23116.CDS.1497, g.23116.CDS.2095, g.23116.CDS.1640, g.23116.CDS.1689

Subsystem: Glutamate metabolism